The Consensus Genome-Scale Metabolic Model of Yeast (hongzhonglu/digital_cell_course): Lysine metabolism
Organism: Saccharomyces cerevisiae S288C
8 reactions and 13 genes.

1. 2-aminoadipate transaminase, EC 2.6.1.39, 2.6.1.57, 2.6.1.7
   2-oxoadipic acid + L-glutamate ⇌ 2-oxoglutarate + L-2-aminoadipate  (cytoplasm)
   Genes: YER152C or ARO8 [YGL202W] or BNA3 [YJL060W]
   Evidence: PMID 10714900, 19342587
   KEGG R01939; MetaNetX MNXR95160

2. L-aminoadipate-semialdehyde dehydrogenase (NADPH), EC 1.2.1.31, 1.2.1.95, 2.7.8.7
   ATP + H+ + L-2-aminoadipate + NADPH → AMP + diphosphate + L-allysine + NADP(+)  (cytoplasm)
   Genes: LYS2 [YBR115C] and LYS5 [YGL154C]
   Evidence: PMID 3928261
   MetaNetX MNXR95156

3. saccharopine dehydrogenase (NADP, L-glutamate forming), EC 1.5.1.10
   H+ + L-allysine + L-glutamate + NADPH → H2O + L-saccharopine + NADP(+)  (cytoplasm)
   Genes: LYS9 [YNR050C]
   Evidence: PMID 3123231
   KEGG R02315; MetaNetX MNXR104236

4. saccharopine dehydrogenase (NAD, L-lysine forming), EC 1.5.1.7
   H2O + L-saccharopine + NAD → 2-oxoglutarate + H+ + L-lysine + NADH  (cytoplasm)
   Genes: LYS1 [YIR034C]
   Evidence: PMID 3928261
   KEGG R00715; MetaNetX MNXR104237

5. 2-methylcitrate dehydratase, EC 4.2.1.36
   homocitrate ⇌ but-1-ene-1,2,4-tricarboxylic acid + H2O  (mitochondrion)
   Genes: LYS4 [YDR234W]
   Evidence: PMID 5908136
   KEGG R03444; MetaNetX MNXR141287
   Note: MetaNetX ID curated (PR #220)

6. homoacontinate hydratase, EC 4.2.1.36
   but-1-ene-1,2,4-tricarboxylic acid + H2O ⇌ homoisocitrate  (mitochondrion)
   Genes: ACO2 [YJL200C] or LYS4 [YDR234W]
   Evidence: PMID 2507177
   KEGG R04371; MetaNetX MNXR100552

7. homoisocitrate dehydrogenase, EC 1.1.1.87
   homoisocitrate + NAD → 2-oxoadipic acid + CO2 + NADH  (mitochondrion)
   Genes: LYS12 [YIL094C]
   Evidence: PMID 10714900
   KEGG R01934; MetaNetX MNXR107239
   Note: model.S(606,430) curated (PR #222)

8. S-Adenosyl-L-methionine:histone-L-lysine N6-methyltransferase, EC 2.1.1.43
   S-adenosyl-L-methionine + L-lysine-[histone] ⇌ H+ + S-adenosyl-L-homocysteine + N6-methyl-L-lysine-[histone]  (nucleus)
   Genes: SET1 [YHR119W] or DOT1 [YDR440W] or SET2 [YJL168C]
   KEGG R03938; MetaNetX MNXR108541
   Note: added after new annotation (PR #142)